# Phenylalanine metabolism - Streptomyces sp. F41
KEGG pathway stfi00360
Organism: Streptomyces sp. F41 (Prokaryotes > Bacteria > Actinomycetota > Streptomyces)
Derived from the reference map by orthology, which does not show that the pathway is active here.
Only part of this genome's gene assignments is listed here.
Class: Metabolism > Amino acid metabolism

Reactions
* Phenylacetic acid => Phenylacetyl-CoA. ATP + Phenylacetic acid + CoA <=> AMP + Diphosphate + Phenylacetyl-CoA (R02539, EC 6.2.1.30). Catalysed by phenylacetate-CoA ligase: paaK (WID27_35355).
* Phenylacetyl-CoA => 2-(1,2-Epoxy-1,2-dihydrophenyl)acetyl-CoA. Phenylacetyl-CoA + Oxygen + NADPH + H+ <=> 2-(1,2-Epoxy-1,2-dihydrophenyl)acetyl-CoA + H2O + NADP+ (R09838, EC 1.14.13.149). Catalysed by ring-1,2-phenylacetyl-CoA epoxidase subunit PaaD: paaD (WID27_19270).
* L-Phenylalanine => 2-Phenylacetamide. L-Phenylalanine + Oxygen <=> 2-Phenylacetamide + CO2 (R00698, EC 1.11.1.21). Catalysed by catalase-peroxidase: katG (WID27_33410).
